Porphyrin and chlorophyll metabolism in Halomonas salipaludis
Subsystem of 2032625.0 (lanl/friendlyNets), a genome-scale metabolic model of Halomonas salipaludis. It holds 40 reactions and 35 genes.
The model file names no subsystems; reactions are grouped by the subsystem or pathway that their identifiers have in BiGG, VMH, KEGG or MetaCyc, so a group may be only a fragment of its pathway.

1. Uroporphyrinogen I carboxy-lyase, EC 4.1.1.37
   UroporphyrinogenI + 4 H+ → CoproporphyrinogenI + 4 CO2  (cytosol)
   Genes: WP_095620662.1

2. S-Adenosyl-L-methionine:precorrin-4 C20-methyltransferase, EC 2.1.1.130
   Precorrin 2 + S-Adenosyl-L-methionine ⇌ Precorrin 3A + S-Adenosyl-homocysteine + H+  (cytosol)
   Genes: WP_095620865.1

3. Precorrin 5 <=> Precorrin 6X, EC 2.1.1.152
   S-Adenosyl-L-methionine + Precorrin 5 + H2O ⇌ S-Adenosyl-homocysteine + Acetate + Precorrin 6A + 2 H+  (cytosol)
   Genes: WP_095620854.1

4. S-adenosyl-L-methionine:precorrin-4 C11 methyltransferase, EC 2.1.1.133
   Precorrin 4 + S-Adenosyl-L-methionine ⇌ S-Adenosyl-homocysteine + H+ + Precorrin 5  (cytosol)
   Genes: WP_095620855.1

5. S-Adenosyl-L-methionine:precorrin-3B C17-methyltransferase, EC 2.1.1.131
   Precorrin 3B + S-Adenosyl-L-methionine ⇌ S-Adenosyl-homocysteine + 2 H+ + Precorrin 4  (cytosol)
   Genes: WP_095620864.1

6. precorrin-6Y:NADP+ oxidoreductase, EC 1.3.1.54
   NADP + Precorrin 6B ⇌ NADPH + H+ + Precorrin 6A  (cytosol)
   Genes: WP_095620863.1

7. precorrin-3A,NADH:oxygen oxidoreductase (20-hydroxylating), EC 1.14.13.83
   NADH + O2 + 2 H+ + Precorrin 3A → H2O + NAD + Precorrin 3B  (cytosol)
   Genes: WP_229359041.1

8. 5-aminolevulinate hydro-lyase (adding 5-aminolevulinate and cyclizing; porphobilinogen-forming), EC 4.2.1.24
   2 5-Aminolevulinate → 2 H2O + H+ + Porphobilinogen  (cytosol)
   Genes: WP_095621435.1

9. porphobilinogen:(4-[2-carboxyethyl]-3-[carboxymethyl]pyrrol-2-yl)methyltransferase (hydrolysing), EC 2.5.1.61, 4.3.1.8
   4 Porphobilinogen + H2O → Hydroxymethylbilane + 4 NH3  (cytosol)
   Genes: WP_095620715.1

10. Hydroxymethylbilane hydro-lyase(cyclizing), EC 4.2.1.75
   Hydroxymethylbilane ⇌ UroporphyrinogenIII + H2O  (cytosol)
   Genes: WP_095620716.1

11. Uroporphyrinogen-III carboxy-lyase, EC 4.1.1.37
   4 H+ + UroporphyrinogenIII → 4 CO2 + CoproporphyrinogenIII  (cytosol)
   Genes: WP_095620662.1

12. coproporphyrinogen-III:S-adenosyl-L-methionine oxidoreductase(decarboxylating), EC 1.3.98.3, 1.3.99.22
   CoproporphyrinogenIII + 2 S-Adenosyl-L-methionine → ProtoporphyrinogenIX + 2 5'-Deoxyadenosine + 2 CO2 + 2 L-Methionine  (cytosol)
   Genes: WP_095621673.1

13. Coproporphyrinogen:oxygen oxidoreductase(decarboxylating), EC 1.3.3.3
   O2 + 2 H+ + CoproporphyrinogenIII → 2 H2O + 2 CO2 + ProtoporphyrinogenIX  (cytosol)
   Genes: WP_095622288.1

14. L-threonine-O-3-phosphate carboxy-lyase, EC 4.1.1.81
   L-Threonine phosphate + H+ → CO2 + (R)-1-Aminopropan-2-yl phosphate  (cytosol)
   Genes: WP_095621302.1

15. adenosylcobyric acid:(R)-1-aminopropan-2-yl phosphate ligase, EC 6.3.1.10
   (R)-1-Aminopropan-2-yl phosphate + Adenosylcobyric acid + ATP → Adenosyl cobinamide phosphate + ADP + Phosphate + H+  (cytosol)
   Genes: WP_095620881.1

16. Adenosyl cobinamide phosphate guanyltransferase, EC 2.7.7.62
   GTP + Adenosyl cobinamide phosphate → Adenosylcobinamide-GDP + PPi + H+  (cytosol)
   Genes: WP_095620879.1

17. Adenosylcobalamin 5'-phosphate synthase, EC 2.7.8.26
   alpha-Ribazole + Adenosylcobinamide-GDP ⇌ Calomide + H+ + GMP  (cytosol)
   Genes: WP_095620878.1

18. (S)-4-Amino-5-oxopentanoate 4,5-aminomutase, EC 5.4.3.8
   5-Aminolevulinate ⇌ L-Glutamate1-semialdehyde  (cytosol)
   Genes: WP_095620530.1

19. L-glutamate-semialdehyde: NADP+ oxidoreductase(L-glutamyl-tRNA(Glu)-forming), EC 1.2.1.70
   NADPH + H+ + L-Glutamyl-tRNA-Glu ⇌ NADP + L-Glutamate1-semialdehyde + tRNA-Glu  (cytosol)
   Genes: WP_095622021.1

20. L-Glutamate:tRNA(Glu) ligase (AMP-forming), EC 6.1.1.17, 6.1.1.24
   tRNA-Glu + ATP + L-Glutamate → L-Glutamyl-tRNA-Glu + PPi + AMP + H+  (cytosol)
   Genes: WP_095619773.1

21. S-Adenosyl-L-methionine:1-precorrin-6Y C5,15-methyltransferase (C-12-decarboxylating), EC 2.1.1.132
   Precorrin 6B + 2 S-Adenosyl-L-methionine → Precorrin 8 + CO2 + 2 S-Adenosyl-homocysteine + 2 H+  (cytosol)
   Genes: WP_095620862.1

22. Precorrin 8X 11,12-methylmutase, EC 5.4.1.2, 5.4.99.61
   3 H+ + Precorrin 8 ⇌ Hydrogenobyrinate  (cytosol)
   Genes: WP_095620866.1

23. hydrogenobyrinic-acid-a,c-diamide:cobalt cobalt-ligase (ADP-forming), EC 6.6.1.2
   Hydrogenobyrinate diamide + H2O + ATP + Co2+ → Cob(II)yrinate diamide + ADP + Phosphate + 2 H+  (cytosol)
   Genes: WP_095622941.1 or WP_095620867.1 or WP_229359171.1

24. cob(II)yrinic acid-a,c-diamide:FMN oxidoreductase, EC 1.16.8.1
   FMNH2 + 2 Cob(II)yrinate diamide ⇌ FMN + 3 H+ + 2 Cob(I)yrinate diamide  (cytosol)
   Genes: WP_217987856.1

25. ATP:cob(I)yrinic acid-a,c-diamide Cobeta-adenosyltransferase, EC 2.5.1.17
   Cob(I)yrinate diamide + ATP + H+ → Triphosphate + Adenosyl cobyrinate diamide  (cytosol)
   Genes: WP_095620921.1 or WP_076747314.1

26. adenosylcobyric acid synthase (glutamine-hydrolysing), EC 6.3.5.10
   4 H2O + 4 ATP + 4 L-Glutamine + Adenosyl cobyrinate diamide → 4 ADP + 4 Phosphate + 4 L-Glutamate + 4 H+ + Adenosylcobyric acid  (cytosol)
   Genes: WP_095620850.1

27. adenosylcobyric acid:(R)-1-aminopropan-2-ol ligase (ADP-forming), EC 6.3.1.10
   1-Aminopropan-2-ol + ATP + Adenosylcobyric acid → ADP + Phosphate + H+ + Adenosyl cobinamide  (cytosol)
   Genes: WP_095620881.1

28. Adenosyl cobinamide kinase, EC 2.7.1.156
   Adenosyl cobinamide + ATP → ADP + H+ + Adenosyl cobinamide phosphate  (cytosol)
   Genes: WP_095620879.1

29. rxn04413, EC 2.7.1.156
   GTP + Adenosyl cobinamide → GDP + H+ + Adenosyl cobinamide phosphate  (cytosol)
   Genes: WP_095620879.1

30. ATP:cobinamide Cobeta-adenosyltransferase, EC 2.5.1.17
   Cobinamide + ATP + H+ → Triphosphate + Adenosyl cobinamide  (cytosol)
   Genes: WP_095620921.1 or WP_076747314.1 or WP_076747314.1

31. ATP:cob(I)alamin Co-beta-adenosyltransferase, EC 2.5.1.17
   ATP + Cbl → Calomide + Triphosphate  (cytosol)
   Genes: WP_095620921.1 or WP_076747314.1

32. cobyrinate:L-glutamine amido-ligase (ADP-forming), EC 6.3.5.11
   Cobyrinate + 2 H2O + 2 ATP + 2 L-Glutamine → 2 ADP + 2 Phosphate + 2 L-Glutamate + 2 H+ + Cob(II)yrinate diamide  (cytosol)
   Genes: WP_095620869.1

33. Fe(II):oxygen oxidoreductase, EC 1.16.3.1
   4 Fe2+ + O2 + 4 H+ → 2 H2O + 4 fe3  (cytosol)
   Genes: WP_095620113.1 or WP_095622309.1

34. Nicotinate-nucleotide:dimethylbenzimidazole phospho-D-ribosyltransferase, EC 2.4.2.21
   Dimethylbenzimidazole + Nicotinate ribonucleotide ⇌ alpha-Ribazole 5'-phosphate + H+ + Niacin  (cytosol)
   Genes: WP_095620882.1

35. alpha-ribazole 5-phosphate phosphatase, EC 3.1.3.73
   H2O + alpha-Ribazole 5'-phosphate → Phosphate + alpha-Ribazole  (cytosol)

36. protoheme ferro-lyase (protoporphyrin-forming), EC 4.99.1.1
   Protoporphyrin + Fe2+ ⇌ Heme + 2 H+  (cytosol)
   Genes: WP_095621720.1

37. protoheme IX farnesyltransferase, EC 2.5.1.-
   Heme + Farnesyldiphosphate + H2O → hemeO + PPi + H+  (cytosol)
   Genes: WP_095619154.1

38. S-Adenosyl-L-methionine:uroporphyrin-III C-methyltransferase, EC 1.3.1.76
   NAD + Precorrin 2 → NADH + 2 H+ + Sirohydrochlorin  (cytosol)

39. sirohydrochlorin cobalt-lyase, EC 4.99.1.3
   Co2+ + Sirohydrochlorin ⇌ Cobalt-precorrin 2 + 2 H+  (cytosol)
   Genes: WP_095620130.1

40. S-Adenosyl-L-methionine:uroporphyrin-III C-methyltransferase, EC 4.99.1.4
   Sirohydrochlorin + Fe2+ → 2 H+ + Siroheme  (cytosol)

Genes: WP_095620854.1, WP_095620662.1, WP_095620881.1, WP_095620865.1, WP_095620715.1, WP_095620716.1, WP_095620921.1, WP_076747314.1, WP_095619773.1, WP_095619154.1, WP_095621435.1, WP_095621302.1, WP_095620879.1, WP_095620530.1, WP_095620850.1, WP_095621673.1, WP_095620862.1, WP_095620130.1, WP_095622941.1, WP_095620867.1, WP_229359171.1, WP_095620855.1, WP_217987856.1, WP_095622288.1, WP_095620878.1, WP_095620864.1, WP_095620869.1, WP_095620113.1, WP_095622309.1, WP_229359041.1, WP_095620882.1, WP_095620866.1, WP_095620863.1, WP_095622021.1, WP_095621720.1